One subsystem of 857099.9 (emmamglass/PATHGENN), a genome-scale metabolic model of Streptococcus mutans OMZ175: 3 reactions and 2 genes.
The model file names no subsystems; reactions are grouped by the subsystem or pathway that their identifiers have in BiGG, VMH, KEGG or MetaCyc, so a group may be only a fragment of its pathway.
Identifiers like ecas:ECBG_01523 are KEGG genes, often of other species, which seem to stand in for this genome's matching genes.

1. 4-Methylcatechol:oxygen 2,3-oxidoreductase(decyclizing), EC 1.13.11.2
   4-Methylcatechol + O2 → 2-Hydroxy-5-methyl-cis,cis-muconic semialdehyde + H+  (cytosol)
   Genes: ecas:ECBG_01523

2. 3-Methylcatechol:oxygen 2,3-oxidoreductase(decyclizing), EC 1.13.11.2
   3-Methylcatechol + O2 → 2-Hydroxy-6-oxo-hept-2,4-dienoate + H+  (cytosol)
   Genes: ecas:ECBG_01523

3. 2-Hydroxy-5-Methyl-Cis,Cis-Muconate 2-Oxo-5-Methyl-Cis-Muconate Isomerase, EC 5.3.2.-
   2-Hydroxy-5-methyl-cis,cis-muconate ⇌ 2-Oxo-5-methyl-cis-muconate  (cytosol)
   Genes: smu:SMU_1087

Genes: ecas:ECBG_01523, smu:SMU_1087

Subsystem: Xylene degradation